A KEGG organism pathway
Organism: Drosophila persimilis (Eukaryotes > Animals > Insects > Diptera)
Genes are placed on KEGG's reference pathway by orthology. The organism may not use every step.

Reaction sequence 1:
1. Glycerone phosphate <=> D-Glyceraldehyde 3-phosphate. D-Glyceraldehyde 3-phosphate <=> Glycerone phosphate (R01015, EC 5.3.1.1). Catalysed by triosephosphate isomerase (TIM): Tpi (6595048).
2. D-Glyceraldehyde 3-phosphate <=> 3-Phospho-D-glyceroyl phosphate. D-Glyceraldehyde 3-phosphate + Orthophosphate + NAD+ <=> 3-Phospho-D-glyceroyl phosphate + NADH + H+ (R01061, EC 1.2.1.12). Catalysed by glyceraldehyde 3-phosphate dehydrogenase (phosphorylating): 6590420, 6603448.
3. 3-Phospho-D-glyceroyl phosphate <=> 3-Phospho-D-glycerate. ATP + 3-Phospho-D-glycerate <=> ADP + 3-Phospho-D-glyceroyl phosphate (R01512, EC 2.7.2.3). Catalysed by phosphoglycerate kinase: 6596373, Pgk (6596374).
4. 3-Phospho-D-glycerate <=> 2-Phospho-D-glycerate. 2-Phospho-D-glycerate <=> 3-Phospho-D-glycerate (R01518, EC 5.4.2.11). Catalysed by 2,3-bisphosphoglycerate-dependent phosphoglycerate mutase: 6587448, 6587541, 6591579.
5. 2-Phospho-D-glycerate <=> Phosphoenolpyruvate. 2-Phospho-D-glycerate <=> Phosphoenolpyruvate + H2O (R00658, EC 4.2.1.11). Catalysed by enolase 1/2/3: Eno (6589817).
6. Phosphoenolpyruvate => Pyruvate. ATP + Pyruvate <=> ADP + Phosphoenolpyruvate (R00200, EC 2.7.1.40). Catalysed by pyruvate kinase: 6587625, 6587630, 6595770, 6601401, 6603376.

Reaction sequence 2:
1. D-Fructose 6-phosphate + D-Glyceraldehyde 3-phosphate <=> D-Erythrose 4-phosphate + D-Xylulose 5-phosphate (R01067, EC 2.2.1.1). Catalysed by transketolase: 6588607.
2. D-Erythrose 4-phosphate + D-Fructose 6-phosphate <=> Sedoheptulose 7-phosphate + D-Glyceraldehyde 3-phosphate. Sedoheptulose 7-phosphate + D-Glyceraldehyde 3-phosphate <=> D-Erythrose 4-phosphate + D-Fructose 6-phosphate (R08575, EC 2.2.1.2). Catalysed by transaldolase: Taldo (6589965).
3. Sedoheptulose 7-phosphate + D-Glyceraldehyde 3-phosphate <=> D-Ribose 5-phosphate + D-Xylulose 5-phosphate (R01641, EC 2.2.1.1). Catalysed by transketolase: 6588607.
4. D-Xylulose 5-phosphate <=> D-Ribulose 5-phosphate. D-Ribulose 5-phosphate <=> D-Xylulose 5-phosphate (R01529, EC 5.1.3.1). Catalysed by ribulose-phosphate 3-epimerase: Rpe (6602066).
5. D-Ribulose 5-phosphate <=> D-Ribose 5-phosphate. D-Ribose 5-phosphate <=> D-Ribulose 5-phosphate (R01056, EC 5.3.1.6). Catalysed by ribose 5-phosphate isomerase A: Rpi (6590461).

Reaction sequence 3:
1. Oxaloacetate + Acetyl-CoA => Citrate. Citrate + CoA <=> Acetyl-CoA + H2O + Oxaloacetate (R00351, EC 2.3.3.1). Catalysed by citrate synthase: 6591859, kdn (6600033).
2. Citrate => Isocitrate. Citrate <=> cis-Aconitate + H2O (R01325, EC 4.2.1.3). Catalysed by aconitate hydratase: Irp-1A (6587701), Irp-1B (6588160), mAcon1 (6593669), mAcon2 (6594077). Then: Isocitrate <=> cis-Aconitate + H2O (R01900, EC 4.2.1.3). Catalysed by aconitate hydratase: Irp-1A, Irp-1B, mAcon1, mAcon2. Alternatively: Citrate <=> Isocitrate (R01324, EC 4.2.1.3). Catalysed by aconitate hydratase: Irp-1A, Irp-1B, mAcon1, mAcon2.
3. Isocitrate => 2-Oxoglutarate. Isocitrate + NADP+ <=> Oxalosuccinate + NADPH + H+ (R01899, EC 1.1.1.42). Catalysed by isocitrate dehydrogenase: Idh (6601212). Then: Oxalosuccinate <=> 2-Oxoglutarate + CO2 (R00268, EC 1.1.1.42). Catalysed by isocitrate dehydrogenase: Idh. Alternatively: Isocitrate + NADP+ <=> 2-Oxoglutarate + CO2 + NADPH + H+ (R00267, EC 1.1.1.42). Catalysed by isocitrate dehydrogenase: Idh. Alternatively: Isocitrate + NAD+ <=> 2-Oxoglutarate + CO2 + NADH + H+ (R00709, EC 1.1.1.41). Catalysed by isocitrate dehydrogenase (NAD+): Idh3b (6588076), 6590710, Idh3g (6592005), Idh3a (6597681), 6601282, 6604362.

Reaction sequence 4:
1. 3-Phospho-D-glycerate <=> 3-Phosphonooxypyruvate. 3-Phospho-D-glycerate + NAD+ <=> 3-Phosphonooxypyruvate + NADH + H+ (R01513, EC 1.1.1.95). Catalysed by D-3-phosphoglycerate dehydrogenase / 2-oxoglutarate reductase: 6589723.
2. 3-Phosphonooxypyruvate <=> O-Phospho-L-serine. O-Phospho-L-serine + 2-Oxoglutarate <=> 3-Phosphonooxypyruvate + L-Glutamate (R04173, EC 2.6.1.52). Catalysed by phosphoserine aminotransferase: 6594842.
3. O-Phospho-L-serine => L-Serine. O-Phospho-L-serine + H2O <=> L-Serine + Orthophosphate (R00582, EC 3.1.3.3). Catalysed by phosphoserine phosphatase: aay (6599633).

Reaction sequence 5:
1. L-Glutamate => L-Glutamyl 5-phosphate. ATP + L-Glutamate <=> ADP + L-Glutamyl 5-phosphate (R00239, EC 2.7.2.11). Catalysed by delta-1-pyrroline-5-carboxylate synthetase: P5CS (6602190).
2. L-Glutamyl 5-phosphate => L-Glutamate 5-semialdehyde. L-Glutamate 5-semialdehyde + Orthophosphate + NADP+ <=> L-Glutamyl 5-phosphate + NADPH + H+ (R03313, EC 1.2.1.41). Catalysed by delta-1-pyrroline-5-carboxylate synthetase: P5CS.
3. L-Glutamate 5-semialdehyde => (S)-1-Pyrroline-5-carboxylate. L-Glutamate 5-semialdehyde <=> (S)-1-Pyrroline-5-carboxylate + H2O (R03314). Non-enzymatic.
4. (S)-1-Pyrroline-5-carboxylate => L-Proline. L-Proline + NADP+ <=> (S)-1-Pyrroline-5-carboxylate + NADPH + H+ (R01251, EC 1.5.1.2). Catalysed by pyrroline-5-carboxylate reductase: P5cr-2 (6587522), P5cr (6594941).

Reaction sequence 6:
1. L-Serine + L-Homocysteine => L-Cystathionine. L-Serine + L-Homocysteine <=> L-Cystathionine + H2O (R01290, EC 4.2.1.22). Catalysed by cystathionine beta-synthase: 6597892.
2. L-Cystathionine => L-Cysteine. L-Cystathionine + H2O <=> L-Cysteine + Ammonia + 2-Oxobutanoate (R01001, EC 4.4.1.1). Catalysed by cystathionine gamma-lyase: Cth (6603118).

Reaction sequence 7 (genes listed for only part of it):
1. Ammonia => Carbamoyl phosphate. Reaction R00149. No gene is listed for this step.
2. Carbamoyl phosphate + L-Ornithine => L-Citrulline. Reaction R01398. No gene is listed for this step.
3. L-Citrulline + L-Aspartate => N-(L-Arginino)succinate. ATP + L-Citrulline + L-Aspartate <=> AMP + Diphosphate + N-(L-Arginino)succinate (R01954, EC 6.3.4.5). Catalysed by argininosuccinate synthase: Ass (6591747).
4. N-(L-Arginino)succinate => L-Arginine + Fumarate. N-(L-Arginino)succinate <=> Fumarate + L-Arginine (R01086, EC 4.3.2.1). Catalysed by argininosuccinate lyase: Argl (6593511).
5. L-Arginine => L-Ornithine + Urea. L-Arginine + H2O <=> L-Ornithine + Urea (R00551, EC 3.5.3.1). Catalysed by arginase: arg (6598150).

Further reactions:
  3-Methyl-2-oxobutanoic acid <=> L-Valine. L-Valine + 2-Oxoglutarate <=> 3-Methyl-2-oxobutanoic acid + L-Glutamate (R01214, EC 2.6.1.42). Catalysed by branched-chain amino acid aminotransferase: Bcat (6600072).
  (S)-3-Methyl-2-oxopentanoic acid <=> L-Isoleucine. L-Isoleucine + 2-Oxoglutarate <=> (S)-3-Methyl-2-oxopentanoic acid + L-Glutamate (R02199, EC 2.6.1.42). Catalysed by branched-chain amino acid aminotransferase: Bcat.
  L-Threonine => 2-Oxobutanoate. L-Threonine <=> 2-Oxobutanoate + Ammonia (R00996, EC 4.3.1.19). Catalysed by threonine dehydratase: 6594912.
  L-Methionine => S-Adenosyl-L-methionine. Orthophosphate + Diphosphate + S-Adenosyl-L-methionine <=> ATP + L-Methionine + H2O (R00177, EC 2.5.1.6). Catalysed by S-adenosylmethionine synthetase: Sam-S (6595585).
  N-Acetylornithine => L-Ornithine. N-Acetylornithine + H2O <=> Acetate + L-Ornithine (R00669, EC 3.5.1.14). Catalysed by aminoacylase: 6588033, 6588046, 6595081, 6595082, 6595083.
  D-Fructose 6-phosphate <=> D-Fructose 1,6-bisphosphate. ATP + D-Fructose 6-phosphate <=> ADP + D-Fructose 1,6-bisphosphate (R00756, EC 2.7.1.11). Catalysed by 6-phosphofructokinase 1: Pfk (6593013).
  D-Fructose 1,6-bisphosphate <=> D-Glyceraldehyde 3-phosphate. D-Fructose 1,6-bisphosphate <=> Glycerone phosphate + D-Glyceraldehyde 3-phosphate (R01068, EC 4.1.2.13). Catalysed by fructose-bisphosphate aldolase, class I: 6591652, Ald1 (6591913).
  Phenylpyruvate => L-Phenylalanine. L-Phenylalanine + 2-Oxoglutarate <=> Phenylpyruvate + L-Glutamate (R00694, EC 2.6.1.1). Catalysed by aspartate aminotransferase, cytoplasmic: 6589412, Got1 (6600975); aspartate aminotransferase, mitochondrial: Got2 (6588950).
  3-(4-Hydroxyphenyl)pyruvate => L-Tyrosine. L-Tyrosine + 2-Oxoglutarate <=> 3-(4-Hydroxyphenyl)pyruvate + L-Glutamate (R00734, EC 2.6.1.1). Catalysed by aspartate aminotransferase, cytoplasmic: 6589412, Got1; aspartate aminotransferase, mitochondrial: Got2.
  D-Ribose 5-phosphate => 5-Phospho-alpha-D-ribose 1-diphosphate. ATP + D-Ribose 5-phosphate <=> AMP + 5-Phospho-alpha-D-ribose 1-diphosphate (R01049, EC 2.7.6.1). Catalysed by ribose-phosphate pyrophosphokinase: 6589664, Prps (6601935).
  Pyruvate => Oxaloacetate. ATP + Pyruvate + HCO3- <=> ADP + Orthophosphate + Oxaloacetate (R00344, EC 6.4.1.1). Catalysed by pyruvate carboxylase: PCB (6600943).
  L-Aspartate <=> Oxaloacetate. L-Aspartate + 2-Oxoglutarate <=> Oxaloacetate + L-Glutamate (R00355, EC 2.6.1.1). Catalysed by aspartate aminotransferase, cytoplasmic: 6589412, Got1; aspartate aminotransferase, mitochondrial: Got2.
  L-Aspartate => L-Asparagine. ATP + L-Aspartate + L-Glutamine + H2O <=> AMP + Diphosphate + L-Asparagine + L-Glutamate (R00578, EC 6.3.5.4). Catalysed by asparagine synthase (glutamine-hydrolysing): AsnS (6602991).
  L-Glutamate => L-Glutamine. ATP + L-Glutamate + Ammonia <=> ADP + Orthophosphate + L-Glutamine (R00253, EC 6.3.1.2). Catalysed by glutamine synthetase: Gs1 (6595600), Gs2 (6599188).
  L-Threonine <=> Glycine. L-Threonine <=> Glycine + Acetaldehyde (R00751, EC 4.1.2.48). Catalysed by threonine aldolase: 6595017.
  Glycine <=> L-Serine. 5,10-Methylenetetrahydrofolate + Glycine + H2O <=> Tetrahydrofolate + L-Serine (R00945, EC 2.1.2.1). Catalysed by glycine hydroxymethyltransferase: Shmt (6599237).
  L-Serine => Pyruvate. L-Serine <=> Pyruvate + Ammonia (R00220, EC 4.3.1.19). Catalysed by threonine dehydratase: 6594912.
  2-Oxoglutarate <=> L-Glutamate. L-Alanine + 2-Oxoglutarate <=> Pyruvate + L-Glutamate (R00258, EC 2.6.1.2). Catalysed by alanine transaminase: 6604509.
  (S)-1-Pyrroline-5-carboxylate => L-Proline. L-Proline + NAD+ <=> (S)-1-Pyrroline-5-carboxylate + NADH + H+ (R01248, EC 1.5.1.2). Catalysed by pyrroline-5-carboxylate reductase: P5cr-2, P5cr.
  L-Phenylalanine => L-Tyrosine. Tetrahydrobiopterin + L-Phenylalanine + Oxygen <=> Dihydrobiopterin + L-Tyrosine + H2O (R01795, EC 1.14.16.1). Catalysed by phenylalanine-4-hydroxylase: 113566326, 6599862.
  L-Leucine <=> 4-Methyl-2-oxopentanoate. L-Leucine + 2-Oxoglutarate <=> 4-Methyl-2-oxopentanoate + L-Glutamate (R01090, EC 2.6.1.42). Catalysed by branched-chain amino acid aminotransferase: Bcat.

Other genes on the map:
  6601003: glutamate synthase [NADH], amyloplastic isoform X2 [K00264; EC 1.4.1.14]

The pathway described above: Biosynthesis of amino acids - Drosophila persimilis
KEGG pathway dpe01230
Class: Pathway map

Modules complete in this genome:
  Serine biosynthesis, glycerate-3P => serine (M00020)
  Cysteine biosynthesis, homocysteine + serine => cysteine (M00338)
  Citrate cycle, first carbon oxidation, oxaloacetate => 2-oxoglutarate (M00010)
  Glycolysis, core module involving three-carbon compounds (M00002)
  PRPP biosynthesis, ribose-5P => PRPP (M00005)
  Pentose phosphate pathway, non-oxidative phase, fructose-6P => ribose-5P (M00007)
  Proline biosynthesis, glutamate => proline (M00015)
